One subsystem of modelGb1_bin20 (Angione-Lab/XTREAM-WP2-metabolic-modelling), a genome-scale metabolic model of an organism or community that the file does not name: 4 reactions and 2 genes.
The model file names no subsystems; reactions are grouped by the subsystem or pathway that their identifiers have in BiGG, VMH, KEGG or MetaCyc, so a group may be only a fragment of its pathway.

1. Se-Adenosylselenohomocysteine hydrolase, EC 3.3.1.1
   H2O + Se-Adenosylselenohomocysteine -> Adenosine + Selenohomocysteine  (cytosol)

2. Se-Adenosylselenohomocysteine hydrolase, EC 3.3.1.1
   H2O + Se-Adenosylselenohomocysteine <-> Adenosine + Selenohomocysteine  (cytosol)
   Genes: NODE_24889_length_3708_cov_28_184780

3. Selenate adenylyltransferase, EC 2.7.7.4
   ATP + H+ + Selenate -> Adenylylselenate + Diphosphate  (cytosol)
   Genes: NODE_46644_length_2561_cov_26_924980

4. Adenylyl-selenate kinase, EC 2.7.1.25
   Adenylylselenate + ATP -> 3'-Phosphoadenylylselenate + ADP + H+  (cytosol)
   Genes: NODE_46644_length_2561_cov_26_924980

Subsystem: Selenoamino acid metabolism